One subsystem of 908937.9 (emmamglass/PATHGENN), a genome-scale metabolic model of Prevotella dentalis DSM 3688: 13 reactions and 21 genes.
The model file names no subsystems; reactions are grouped by the subsystem or pathway that their identifiers have in BiGG, VMH, KEGG or MetaCyc, so a group may be only a fragment of its pathway.
The model names genes by KEGG entries, such as pdt:Prede_1746. These are probably homologs, not this organism's own genes.

reaction | equation | compartment | EC | gene rule | PMID
L-Alanine:NAD+ oxidoreductase (deaminating) | H2O + NAD + L-Alanine ⇌ NADH + NH3 + Pyruvate + H+ | cytosol | 1.4.1.1 | pdt:Prede_1746 | -
2-Oxosuccinamate amidohydrolase | 2-Oxosuccinamate + H2O ⇌ NH3 + Oxaloacetate | cytosol | 3.5.1.-, 3.5.1.3 | pdt:Prede_0842 | -
2-oxoglutarate-glutamate aminotransferase | 2-Oxoglutarate + L-Aspartate ⇌ L-Glutamate + Oxaloacetate | cytosol | 2.6.1.1 | pho:PH0771 or pdt:Prede_0298 or pdt:Prede_0536 | -
GOGAT | NADP + 2 L-Glutamate ⇌ NADPH + 2-Oxoglutarate + L-Glutamine + H+ | cytosol | 1.4.1.13 | pdt:Prede_1640 or pdt:Prede_0787 | -
Glutamate Dehydrogenase 2 | H2O + NADP + L-Glutamate ⇌ NADPH + NH3 + 2-Oxoglutarate + H+ | cytosol | 1.4.1.3, 1.4.1.4 | pdt:Prede_1640 or pdt:Prede_0787 or mbj:KQ51_01037 or pdt:Prede_0792 or pdt:Prede_0268 | -
2-Oxoglutaramate amidohydrolase | 2-Oxoglutaramate + H2O ⇌ NH3 + 2-Oxoglutarate | cytosol | 3.5.1.-, 3.5.1.111, 3.5.1.3 | pdt:Prede_0842 | -
GLUN | H2O + L-Glutamine → NH3 + L-Glutamate | cytosol | 3.5.1.2, 3.5.1.38, 6.3.5.4 | haxi:HAALTHF_04080n or pdt:Prede_2329 or pdt:Prede_2328 | -
Glutamate-Ammonia Ligase | ATP + NH3 + L-Glutamate → ADP + Phosphate + L-Glutamine + H+ | cytosol | 6.3.1.2 | pdt:Prede_1543 or pdt:Prede_1162 | -
Glucosamine--Fructose-6-Phosphate Aminotransferase (Isomerizing) | L-Glutamine + D-fructose-6-phosphate ⇌ L-Glutamate + D-Glucosamine phosphate | cytosol | 2.6.1.16 | pdt:Prede_1752 | -
ARGSS | Citrulline + ATP + L-Aspartate → L-Argininosuccinate + PPi + AMP + 2 H+ | cytosol | 6.3.4.5 | pdt:Prede_0159 or bbg:BGIGA_320 | -
2-(Nomega-L-arginino)succinate arginine-lyase (fumarate-forming) | L-Argininosuccinate ⇌ L-Arginine + Fumarate | cytosol | 4.3.2.1 | pdt:Prede_1212 | -
ASNN | L-Asparagine + H2O → NH3 + L-Aspartate | cytosol | 3.5.1.1, 3.5.1.38 | pdt:Prede_2324 | -
L-Aspartate:ammonia ligase (AMP-forming) | ATP + NH3 + L-Aspartate → PPi + AMP + 2 H+ + L-Asparagine | cytosol | 6.3.1.1, 6.3.5.4 | pdt:Prede_0487 | -

Genes: pdt:Prede_0159, bbg:BGIGA_320, pdt:Prede_1640, pdt:Prede_0787, mbj:KQ51_01037, pdt:Prede_0792, pdt:Prede_0268, pdt:Prede_2324, haxi:HAALTHF_04080n, pdt:Prede_2329, pdt:Prede_2328, pdt:Prede_1543, pdt:Prede_1162, pho:PH0771, pdt:Prede_0298, pdt:Prede_0536, pdt:Prede_1212, pdt:Prede_1746, pdt:Prede_0842, pdt:Prede_0487, pdt:Prede_1752

Subsystem: Alanine, aspartate and glutamate metabolism